AGORA2 Salmonella enterica subsp enterica serovar Kentucky str CDC 191: Beta-alanine metabolism
Organism: Salmonella enterica subsp enterica serovar Kentucky str CDC 191
8 reactions and 20 genes.

1. Aminobutyraldehyde Dehydrogenase, EC 1.2.1.-, 1.2.1.19, 1.2.1.3
   4-Aminobutanal + H2O + NAD+ -> 4-Aminobutanoate + 2 H+ + NADH  (cytosol)
   Genes: (WP_000183988.1 or WP_000153505.1 or WP_001097687.1 or SEKB_RS10320 or WP_001075641.1) or SEKB_RS03010 or (SEKB_RS14575 or WP_000799940.1 or WP_001289141.1)

2. 4-Aminobutyraldehyde:nad[c]+ oxidoreductase, EC 1.2.1.3
   4-Aminobutanal + H2O + NADP+ <-> 4-Aminobutanoate + 2 H+ + NADPH  (cytosol)
   Genes: WP_000153505.1 or WP_001097687.1 or WP_001075641.1 or SEKB_RS10320 or WP_000183988.1

3. Aspartate 1-Decarboxylase, EC 4.1.1.11, 4.1.1.15
   L-aspartate + H+ -> beta-alanine + CO2  (cytosol)
   Genes: (SEKB_RS05025 or WP_000621526.1) or (WP_001278580.1 or WP_000978689.1)

4. beta-Alanyl-N(pai)-methyl-L-histidine hydrolase
   Anserine + H2O <-> 3-Methylhistidine + beta-alanine  (cytosol)
   Genes: WP_000444529.1

5. N-(D-1-carboxyethyl)-beta-alanine:NAD+ oxidoreductase(beta-alanine-forming)
   beta-Alanopine + H2O + NAD+ <-> beta-alanine + H+ + NADH + Pyruvate  (cytosol)
   Genes: WP_000624379.1 or SEKB_RS04480

6. N-Acetyl-beta-alanine amidohydrolase
   H2O + N-Acetyl-beta-alanine <-> Acetate + beta-alanine  (cytosol)
   Genes: SEKB_RS05385 or WP_000271186.1

7. beta-Alanyl-CoA cmmonia-lyase
   beta-Alanyl-CoA <-> H+ + Ammonium + acryloyl-CoA(4-)  (cytosol)
   Genes: SEKB_RS16195 or WP_001230064.1

8. Beta-Aminopropion Aldehyde:NAD+ Oxidoreductase
   beta-Aminopropion aldehyde + H2O + NAD+ -> beta-alanine + 2 H+ + NADH  (cytosol)
   Genes: WP_000183988.1 or WP_000153505.1 or SEKB_RS10320 or WP_001075641.1 or WP_001097687.1

Genes: WP_000183988.1, WP_000153505.1, WP_001097687.1, SEKB_RS10320, WP_001075641.1, SEKB_RS03010, SEKB_RS14575, WP_000799940.1, WP_001289141.1, SEKB_RS05025, WP_000621526.1, WP_001278580.1, WP_000978689.1, SEKB_RS16195, WP_001230064.1, WP_000444529.1, WP_000624379.1, SEKB_RS04480, SEKB_RS05385, WP_000271186.1